2-Oxocarboxylic acid metabolism - Porphyromonas gingivalis ATCC 33277
KEGG pathway pgn01210
Organism: Porphyromonas gingivalis ATCC 33277 (Prokaryotes > Bacteria > Bacteroidota > Porphyromonas)
Genes are placed on KEGG's reference pathway by orthology. The organism may not use every step.
Class: Pathway map

[Pyruvate oxidation, pyruvate => acetyl-CoA (module M00307, complete in this genome)]
(1) Pyruvate + Thiamin diphosphate => 2-(alpha-Hydroxyethyl)thiamine diphosphate. Reaction R00014. No gene is listed for this step.
(2) 2-(alpha-Hydroxyethyl)thiamine diphosphate + Enzyme N6-(lipoyl)lysine => [Dihydrolipoyllysine-residue acetyltransferase] S-acetyldihydrolipoyllysine + Thiamin diphosphate. Reaction R03270. No gene is listed for this step.
(3) [Dihydrolipoyllysine-residue acetyltransferase] S-acetyldihydrolipoyllysine => Acetyl-CoA + Enzyme N6-(dihydrolipoyl)lysine. Reaction R02569. No gene is listed for this step.
  Alternative to steps 1-3: Pyruvate => Acetyl-CoA. Pyruvate + CoA + NAD+ <=> Acetyl-CoA + CO2 + NADH + H+ (R00209, EC 1.2.1.104). Catalysed by dihydrolipoyl dehydrogenase: PGN_0826. Alternatively: 2 Reduced ferredoxin + Acetyl-CoA + CO2 + 2 H+ <=> 2 Oxidized ferredoxin + Pyruvate + CoA (R01196, EC 1.2.7.1, 1.2.7.11). Catalysed by 2-oxoglutarate/2-oxoacid ferredoxin oxidoreductase subunit alpha: PGN_1530, PGN_1753; 2-oxoglutarate/2-oxoacid ferredoxin oxidoreductase subunit beta: PGN_1529, PGN_1755; pyruvate-ferredoxin/flavodoxin oxidoreductase: PGN_1418. Alternatively: Pyruvate + CoA + Oxidized flavodoxin <=> Acetyl-CoA + CO2 + Reduced flavodoxin (R10866, EC 1.2.8.1). Catalysed by pyruvate-ferredoxin/flavodoxin oxidoreductase: PGN_1418.
(4) Enzyme N6-(dihydrolipoyl)lysine => Enzyme N6-(lipoyl)lysine. Enzyme N6-(dihydrolipoyl)lysine + NAD+ <=> Enzyme N6-(lipoyl)lysine + NADH + H+ (R07618, EC 1.8.1.4). Catalysed by dihydrolipoyl dehydrogenase: PGN_0826.

[Further reactions]
  3-Methyl-2-oxobutanoic acid <=> L-Valine. L-Valine + 2-Oxoglutarate <=> 3-Methyl-2-oxobutanoic acid + L-Glutamate (R01214, EC 2.6.1.42). Catalysed by branched-chain amino acid aminotransferase: PGN_1080.
  (S)-3-Methyl-2-oxopentanoic acid <=> L-Isoleucine. L-Isoleucine + 2-Oxoglutarate <=> (S)-3-Methyl-2-oxopentanoic acid + L-Glutamate (R02199, EC 2.6.1.42). Catalysed by branched-chain amino acid aminotransferase: PGN_1080.
  L-Aspartate => 4-Phospho-L-aspartate. ATP + L-Aspartate <=> ADP + 4-Phospho-L-aspartate (R00480, EC 2.7.2.4). Catalysed by aspartate kinase: PGN_0096.
  4-Phospho-L-aspartate => L-Aspartate 4-semialdehyde. L-Aspartate 4-semialdehyde + Orthophosphate + NADP+ <=> 4-Phospho-L-aspartate + NADPH + H+ (R02291, EC 1.2.1.11). Catalysed by aspartate-semialdehyde dehydrogenase: PGN_0618.
  2-Oxoglutarate => Succinyl-CoA. 2 Reduced ferredoxin + Succinyl-CoA + CO2 + 2 H+ <=> 2 Oxidized ferredoxin + 2-Oxoglutarate + CoA (R01197, EC 1.2.7.11, 1.2.7.3). Catalysed by 2-oxoglutarate/2-oxoacid ferredoxin oxidoreductase subunit alpha: PGN_1530, PGN_1753; 2-oxoglutarate/2-oxoacid ferredoxin oxidoreductase subunit beta: PGN_1529, PGN_1755; 2-oxoglutarate ferredoxin oxidoreductase subunit delta: PGN_1752; 2-oxoglutarate ferredoxin oxidoreductase subunit gamma: PGN_1756.
  2-Oxoglutarate => Succinyl-CoA. 2-Oxoglutarate + CoA + NAD+ <=> Succinyl-CoA + CO2 + NADH + H+ (R08549, EC 1.2.1.105). Catalysed by dihydrolipoyl dehydrogenase: PGN_0826.
  2-Oxoadipate => Glutaryl-CoA. 2-Oxoadipate + CoA + NAD+ <=> Glutaryl-CoA + CO2 + NADH + H+ (R01933, EC 1.2.1.-). Catalysed by dihydrolipoyl dehydrogenase: PGN_0826.
  3-Methyl-2-oxobutanoic acid => 2-Methylpropanoyl-CoA. 3-Methyl-2-oxobutanoic acid + CoA + NAD+ <=> 2-Methylpropanoyl-CoA + CO2 + NADH + H+ (R01210, EC 1.2.1.25). Catalysed by dihydrolipoyl dehydrogenase: PGN_0826.
  2-Oxobutanoate <=> (S)-2-Aminobutanoate. (S)-2-Aminobutanoate + 2-Oxoglutarate <=> 2-Oxobutanoate + L-Glutamate (R10991, EC 2.6.1.42). Catalysed by branched-chain amino acid aminotransferase: PGN_1080.
  (S)-3-Methyl-2-oxopentanoic acid => (S)-2-Methylbutanoyl-CoA. (S)-3-Methyl-2-oxopentanoic acid + CoA + NAD+ <=> (S)-2-Methylbutanoyl-CoA + CO2 + NADH + H+ (R03171, EC 1.2.1.25). Catalysed by dihydrolipoyl dehydrogenase: PGN_0826.
  4-Methyl-2-oxopentanoate <=> L-Leucine. L-Leucine + 2-Oxoglutarate <=> 4-Methyl-2-oxopentanoate + L-Glutamate (R01090, EC 2.6.1.42). Catalysed by branched-chain amino acid aminotransferase: PGN_1080.
  4-Methyl-2-oxopentanoate => 3-Methylbutanoyl-CoA. 4-Methyl-2-oxopentanoate + CoA + NAD+ <=> 3-Methylbutanoyl-CoA + CO2 + NADH + H+ (R01651, EC 1.2.1.25). Catalysed by dihydrolipoyl dehydrogenase: PGN_0826.
  Links 2-Oxo-5-methylthiopentanoic acid and Homomethionine. 2-Oxo-5-methylthiopentanoic acid + L-Amino acid <=> Homomethionine + 2-Oxo acid (R08622, EC 2.6.1.-). Catalysed by branched-chain amino acid aminotransferase: PGN_1080.
  Links 2-Oxo-6-methylthiohexanoic acid and Dihomomethionine. 2-Oxo-6-methylthiohexanoic acid + L-Amino acid <=> Dihomomethionine + 2-Oxo acid (R08626, EC 2.6.1.-). Catalysed by branched-chain amino acid aminotransferase: PGN_1080.

[Modules complete in this genome]
  Pyruvate oxidation, pyruvate => acetyl-CoA (M00307)
